MIT1002_2OrMore_SEED_model (C-CoMP-STC/GEM-mit1002): Fatty Acid Degradation
Organism: Alteromonas macleodii
8 reactions and 10 genes.
The model file names no subsystems; reactions are grouped by the subsystem or pathway that their identifiers have in BiGG, VMH, KEGG or MetaCyc, so a group may be only a fragment of its pathway.

1. Acetyl-CoA:acetyl-CoA C-acetyltransferase (rxn00178_c0), EC 2.3.1.9
   2 Acetyl-CoA → CoA + Acetoacetyl-CoA  (cytosol_0)
   Genes: MIT1002_00574 or MIT1002_01751 or MIT1002_01286 or MIT1002_01671

2. Octanoyl-CoA:oxygen 2-oxidoreductase (rxn02679_c0), EC 1.3.3.6, 1.3.99.-, 1.3.99.13
   FAD + H+ + Octanoyl-CoA ⇌ FADH2 + (2E)-Octenoyl-CoA  (cytosol_0)
   Genes: MIT1002_00086 or MIT1002_02885 or MIT1002_02317

3. Decanoyl-CoA:(acceptor) 2,3-oxidoreductase (rxn03253_c0), EC 1.3.3.6, 1.3.99.-, 1.3.99.13
   FAD + H+ + Decanoyl-CoA ⇌ FADH2 + (2E)-Decenoyl-CoA  (cytosol_0)
   Genes: MIT1002_02885 or MIT1002_02317 or MIT1002_00086

4. Butanoyl-CoA:oxygen 2-oxidoreductase (rxn00872_c0), EC 1.3.3.6, 1.3.8.1, 1.3.99.-
   Crotonyl-CoA + FADH2 → FAD + H+ + Butyryl-CoA  (cytosol_0)
   Genes: MIT1002_00086 or MIT1002_02885 or MIT1002_02317

5. primary_alcohol:NAD+ oxidoreductase (rxn05871_c0), EC 1.1.1.1, 1.1.1.71
   NAD + 1-Alcohol ⇌ NADH + H+ + RCHO  (cytosol_0)
   Genes: MIT1002_03255 or MIT1002_00636 or MIT1002_02315

6. Tetradecanoyl-CoA:(acceptor) 2,3-oxidoreductase (rxn02803_c0), EC 1.3.3.6, 1.3.99.-, 1.3.99.13
   FAD + H+ + Myristoyl-CoA ⇌ FADH2 + (2E)-Tetradecenoyl-CoA  (cytosol_0)
   Genes: MIT1002_00086 or MIT1002_02885 or MIT1002_02317

7. Palmitoyl-CoA:oxygen 2-oxidoreductase (rxn00946_c0), EC 1.3.3.6, 1.3.8.9, 1.3.99.-
   FAD + H+ + Palmitoyl-CoA ⇌ FADH2 + (2E)-Hexadecenoyl-CoA  (cytosol_0)
   Genes: MIT1002_02885 or MIT1002_02317 or MIT1002_00086

8. Hexanoyl-CoA:(acceptor) 2,3-oxidoreductase (rxn03251_c0), EC 1.3.3.6, 1.3.8.1, 1.3.99.-
   FAD + H+ + Hexanoyl-CoA ⇌ FADH2 + (2E)-Hexenoyl-CoA  (cytosol_0)
   Genes: MIT1002_00086 or MIT1002_02885 or MIT1002_02317